One subsystem of Lactobacillus kefiranofaciens ZW3 (Tjmoutinho/Lactobacillus), a genome-scale metabolic model of Lactobacillus kefiranofaciens ZW3: 3 reactions and 4 genes.
The model file names no subsystems; reactions are grouped by the subsystem or pathway that their identifiers have in BiGG, VMH, KEGG or MetaCyc, so a group may be only a fragment of its pathway.

1. 4-hydroxy-5-phenyltetrahydro-1,3-oxazin-2-one:NAD+ oxidoreductase, EC 1.1.1.1
   NAD + 4-Hydroxy-5-phenyltetrahydro-1,3-oxazin-2-one <-> NADH + H+ + 5-Phenyl-1,3-oxazinane-2,4-dione  (cytosol)
   Genes: 1033837_._3_._peg_._1084 or 1033837_._3_._peg_._1558 or 1033837_._3_._peg_._915 or 1033837_._3_._peg_._916

2. alcophosphamide:NAD+ oxidoreductase, EC 1.1.1.1
   NADH + H+ + Aldophosphamide <-> NAD + Alcophosphamide  (cytosol)
   Genes: 1033837_._3_._peg_._1084 or 1033837_._3_._peg_._1558 or 1033837_._3_._peg_._915 or 1033837_._3_._peg_._916

3. 2-phenyl-1,3-propanediol monocarbamate:NAD+ oxidoreductase, EC 1.1.1.1
   NAD + 2-Phenyl-1,3-propanediol monocarbamate <-> NADH + H+ + 3-Carbamoyl-2-phenylpropionaldehyde  (cytosol)
   Genes: 1033837_._3_._peg_._1084 or 1033837_._3_._peg_._1558 or 1033837_._3_._peg_._915 or 1033837_._3_._peg_._916

Subsystem: Drug metabolism - cytochrome P450